Phenylalanine metabolism - Staphylococcus aureus subsp. aureus N315 (MRSA/VSSA)
KEGG pathway sau00360
Organism: Staphylococcus aureus subsp. aureus N315 (MRSA/VSSA) (Prokaryotes > Bacteria > Bacilli > Staphylococcus)
Genes are placed on KEGG's reference pathway by orthology. The organism may not use every step.
Class: Metabolism > Amino acid metabolism

[Reactions]
* Phenylpyruvate <=> L-Phenylalanine. L-Phenylalanine + 2-Oxoglutarate <=> Phenylpyruvate + L-Glutamate (R00694, EC 2.6.1.9). Catalysed by histidinol-phosphate aminotransferase: ORFID:SA0679 (SA0679), ORFID:SA2469 (SA2469).
* D-Phenylalanine <=> Phenylpyruvate. D-Phenylalanine + 2-Oxoglutarate <=> Phenylpyruvate + D-Glutamate (R01582, EC 2.6.1.21). Catalysed by D-alanine transaminase: SA1571.
